AGORA 1.03 Agrobacterium tumefaciens F2: Propanoate metabolism
Organism: Agrobacterium tumefaciens F2
10 reactions and 17 genes.

- 2-Hydroxybutyrate + Nicotinamide adenine dinucleotide <=> 2-Oxobutanoate + proton + Nicotinamide adenine dinucleotide - reduced in the cytosol. 2-Hydroxybutyrate:NAD+ Oxidoreductase (EC 1.1.1.27), encoded by g.23531.CDS.239 or g.23531.CDS.3170.
- acetoacetate + ATP + Coenzyme A => Acetoacetyl-CoA + AMP + Diphosphate in the cytosol. Acetoacetyl Coenzyme A:Acetate Coa-Transferase (EC 6.2.1.16), encoded by g.23531.CDS.2986 or ((g.23531.CDS.2485 or g.23531.CDS.3112 or g.23531.CDS.1028 or g.23531.CDS.5050) and unknown gene).
- ATP + Coenzyme A + propionate => ADP + hydrogenphosphate + Propanoyl-CoA in the cytosol. Acetate Coenzyme A Ligase (ADP-Forming) (EC 6.2.1.13), encoded by unknown gene and g.23531.CDS.226.
- ATP + Bicarbonate + Propanoyl-CoA => ADP + proton + (S)-methylmalonyl-CoA(5-) + hydrogenphosphate in the cytosol. Propionyl-CoA carboxylase (EC 6.4.1.3), encoded by g.23531.CDS.3904 or g.23531.CDS.3185.
- (R)-methylmalonyl-CoA(5-) <=> (S)-methylmalonyl-CoA(5-) in the cytosol. methylmalonyl-CoA epimerase (EC 5.1.99.1), encoded by g.23531.CDS.2937 or (g.23531.CDS.4764 or g.23531.CDS.4396).
- (S)-methylmalonyl-CoA(5-) + pyruvate <=> Oxaloacetate + Propanoyl-CoA in the cytosol. S 2 Methyl 3 oxopropanoyl CoA pyruvate carboxyltransferase, encoded by g.23531.CDS.2683.
- Malonyl-CoA + pyruvate <=> Acetyl-CoA + Oxaloacetate in the cytosol. Malonyl CoA pyruvate carboxytransferase, encoded by g.23531.CDS.2683.
- 2-methylcitrate(3-) => (Z)-but-2-ene-1,2,3-tricarboxylate + Water in the cytosol. 2-methylcitrate dehydratase (EC 4.2.1.79), encoded by g.23531.CDS.844.
- Succinyl-CoA <=> (R)-methylmalonyl-CoA(5-) in the cytosol. Methylmalonyl-CoA mutase, encoded by g.23531.CDS.3360.
- Coenzyme A + 3-oxopropanoate + Nicotinamide adenine dinucleotide phosphate <=> proton + Malonyl-CoA + Nicotinamide adenine dinucleotide phosphate - reduced in the cytosol. 3-Oxopropanoate:NADP+ oxidoreductase (decarboxylating, CoA-acetylating), encoded by g.23531.CDS.612.